One subsystem of AGORA2 Escherichia coli P0299438 2, a genome-scale metabolic model of Escherichia coli P0299438 2, version 2.01: 4 reactions and 4 genes.

- L-Carnitinyl-CoA <=> crotonobetainyl-CoA + H2O in the cytosol. Carnityl-CoA dehydratse (EC 4.2.1.149), encoded by ECP02994382_RS23480. MetaNetX MNXR20191.
- 2,3-Dihydroxybenzoate + ATP + H+ => (2,3-Dihydroxybenzoyl)adenylate + Diphosphate in the cytosol. 2,3-dihydroxybenzoate adenylate synthase (EC 2.7.7.58), encoded by ECP02994382_RS01115. MetaNetX MNXR1543.
- NADP+ + Protein dithiol <=> H+ + NADPH + Protein disulfide in the cytosol. NADPH protein-disulfide oxidoreductase, encoded by ECP02994382_RS22090. MetaNetX MNXR7442.
- H2O + Peptide-L-methionine + Oxidized thioredoxin <=> Peptide-L-methionine (R)-S-oxide + Reduced thioredoxin in the cytosol. Peptide-methionine thioredoxin-disulfide S-oxidoreductase, encoded by ECP02994382_RS08265. MetaNetX MNXR85179.

Genes: ECP02994382_RS23480, ECP02994382_RS01115, ECP02994382_RS22090, ECP02994382_RS08265

Subsystem: Others